DvH_v4.1 (marichards/Dvh_Model): Reactions with no subsystem
Organism: an organism or community that the file does not name
26 reactions and 56 genes.

1. ATP synthase (four protons for one ATP) (rxn10042_f), EC 3.6.3.14, 7.1.2.2
   Phosphate [cytosol] + 4 H+ [extracellular space] + ADP [cytosol] => 3 H+ [cytosol] + H2O [cytosol] + ATP [cytosol] + fluxMeasure
   Genes: 206201 and 206202 and 206203 and 206204 and 206205 and 206206 and 206207 and 206347 and 206348 and (206350)

2. ATP synthase (four protons for one ATP) (rxn10042_b), EC 3.6.3.14, 7.1.2.2
   3 H+ [cytosol] + H2O [cytosol] + ATP [cytosol] => Phosphate [cytosol] + 4 H+ [extracellular space] + ADP [cytosol] + fluxMeasure
   Genes: 206201 and 206202 and 206203 and 206204 and 206205 and 206206 and 206207 and 206347 and 206348 and (206350)

3. 3-Phosphoserine:2-oxoglutarate aminotransferase (rxn02914_f), EC 2.6.1.52
   2-Oxoglutarate [cytosol] + phosphoserine [cytosol] => 3-Phosphonooxypyruvate [cytosol] + L-Glutamate [cytosol] + fluxMeasure
   Genes: 209431

4. 3-Phosphoserine:2-oxoglutarate aminotransferase (rxn02914_b), EC 2.6.1.52
   3-Phosphonooxypyruvate [cytosol] + L-Glutamate [cytosol] => 2-Oxoglutarate [cytosol] + phosphoserine [cytosol] + fluxMeasure
   Genes: 209431

5. L-O-Phosphoserine phosphohydrolase (rxn00420_f), EC 3.1.3.3
   H2O + phosphoserine => Phosphate + H+ + L-Serine  (cytosol)

6. L-O-Phosphoserine phosphohydrolase (rxn00420_b), EC 3.1.3.3
   Phosphate + H+ + L-Serine => H2O + phosphoserine  (cytosol)

7. glyceraldehyde ferredoxin oxidoreductase (rxn14108A), EC 1.2.7.5
   Oxidizedferredoxin [cytosol] + H2O [cytosol] + Glyceraldehyde3-phosphate [cytosol] => Reducedferredoxin [cytosol] + 3-Phosphoglycerate [cytosol] + 3 H+ [cytosol] + fluxMeasure
   Genes: 206111 or 206619

8. cytochrome-c oxidase (2 protons translocated) (rxn14416_f)
   Reducedferredoxin [cytosol] + 2 H+ [cytosol] + NAD [cytosol] => Oxidizedferredoxin [cytosol] + H+ [extracellular space] + NADH [cytosol] + fluxMeasure
   Genes: 208298 and 208299 and 208299 and 208300 and 208301 and 208302 and 208303

9. cytochrome-c oxidase (2 protons translocated) (rxn14416_b)
   Oxidizedferredoxin [cytosol] + H+ [extracellular space] + NADH [cytosol] => Reducedferredoxin [cytosol] + 2 H+ [cytosol] + NAD [cytosol] + fluxMeasure
   Genes: 208298 and 208299 and 208299 and 208300 and 208301 and 208302 and 208303

10. rxn14417A_f
   Reducedferredoxin [cytosol] + 2 NAD [cytosol] + Cytochrome-C-ox [cytosol] => Oxidizedferredoxin [cytosol] + 2 NADH [cytosol] + cpd18073 [cytosol] + fluxMeasure
   Genes: 207889 and 207890 and 207891 and 207892 and 207893 and 207894 and 207895

11. rxn14417A_b
   Oxidizedferredoxin [cytosol] + 2 NADH [cytosol] + cpd18073 [cytosol] => Reducedferredoxin [cytosol] + 2 NAD [cytosol] + Cytochrome-C-ox [cytosol] + fluxMeasure
   Genes: 207889 and 207890 and 207891 and 207892 and 207893 and 207894 and 207895

12. cytochrome-bd reductase (ubiquinol: 2 protons) (rxn14418_f)
   Reducedferredoxin [cytosol] + 4 H+ [cytosol] + Menaquinol 8 [cytosol] => Oxidizedferredoxin [cytosol] + 2 H+ [extracellular space] + Menaquinone 8 [cytosol] + 2 H2 [extracellular space] + fluxMeasure
   Genes: 207772 and 207774 and 207775 and 207776 and 207777 and 207778

13. cytochrome-bd reductase (ubiquinol: 2 protons) (rxn14418_b)
   Oxidizedferredoxin [cytosol] + 2 H+ [extracellular space] + Menaquinone 8 [cytosol] + 2 H2 [extracellular space] => Reducedferredoxin [cytosol] + 4 H+ [cytosol] + Menaquinol 8 [cytosol] + fluxMeasure
   Genes: 207772 and 207774 and 207775 and 207776 and 207777 and 207778

14. glyceraldehyde ferredoxin oxidoreductase (rxn14108_b), EC 1.2.7.5
   Reducedferredoxin [cytosol] + 3 H+ [extracellular space] + Glycerate [cytosol] => Oxidizedferredoxin [cytosol] + H2O [cytosol] + D-Glyceraldehyde [cytosol] + fluxMeasure
   Genes: (206111) or (206619) Closed in the default model.

15. glyceraldehyde ferredoxin oxidoreductase (rxn14108_f), EC 1.2.7.5
   Oxidizedferredoxin [cytosol] + H2O [cytosol] + D-Glyceraldehyde [cytosol] => Reducedferredoxin [cytosol] + 3 H+ [extracellular space] + Glycerate [cytosol] + fluxMeasure
   Genes: (206111) or (206619)

16. rxn14404_f
   2 H+ [cytosol] + Menaquinol 8 [cytosol] + cpd18073 [cytosol] => 2 H+ [extracellular space] + Menaquinone 8 [cytosol] + Cytochrome-C-ox [cytosol] + fluxMeasure
   Genes: 408312 and 206730 and 206729 and 206728 and 206727

17. cytochrome-c reductase (ubiquinol: 2 protons) (rxn14412_r)
   2 Cytochrome c2+ [extracellular space] + 2 H+ [cytosol] + Menaquinone 8 [cytosol] => Menaquinol 8 [cytosol] + 2 Cytochrome c3+ [extracellular space] + fluxMeasure
   Genes: 206116 and 206117 and 206118 and 11399161

18. Formate:NAD+ oxidoreductase (rxn00371A_f), EC 1.17.1.9, 1.2.1.2
   2 Cytochrome c3+ [extracellular space] + Formate [extracellular space] => 2 Cytochrome c2+ [extracellular space] + H+ [extracellular space] + CO2 [extracellular space] + fluxMeasure
   Genes: (209531 and 209532) or (208320 and 208319 and 208318)

19. Formate:NAD+ oxidoreductase (rxn00371A_b), EC 1.17.1.9, 1.2.1.2
   2 Cytochrome c2+ [extracellular space] + H+ [extracellular space] + CO2 [extracellular space] => 2 Cytochrome c3+ [extracellular space] + Formate [extracellular space] + fluxMeasure
   Genes: (209531 and 209532) or (208320 and 208319 and 208318) Closed in the default model.

20. rxn14414_f
   H+ [extracellular space] + Formate [extracellular space] => H+ [cytosol] + Formate [cytosol]

21. rxn14414_b
   H+ [cytosol] + Formate [cytosol] => H+ [extracellular space] + Formate [extracellular space]

22. rxn14413A_f
   Menaquinone 8 [cytosol] + Cytochrome c3+ [extracellular space] + 1.5 Cytochrome-C-ox [cytosol] => Cytochrome c2+ [extracellular space] + H+ [cytosol] + Menaquinol 8 [cytosol] + 1.5 cpd18073 [cytosol] + fluxMeasure
   Genes: 209475 and 209474 and 209473 and 209472 and 209471 and 209470

23. rxn14413A_b
   Cytochrome c2+ [extracellular space] + H+ [cytosol] + Menaquinol 8 [cytosol] + 1.5 cpd18073 [cytosol] => Menaquinone 8 [cytosol] + Cytochrome c3+ [extracellular space] + 1.5 Cytochrome-C-ox [cytosol] + fluxMeasure
   Genes: 209475 and 209474 and 209473 and 209472 and 209471 and 209470

24. cytochrome-bd oxidase (2 protons translocated) (rxn14419_f)
   2 Cytochrome c3+ [extracellular space] + Cytochrome-C-ox [cytosol] => 2 Cytochrome c2+ [extracellular space] + 2 H+ [cytosol] + cpd18073 [cytosol] + fluxMeasure
   Genes: 209197 and 209198 and 209199 and 209200

25. cytochrome-bd oxidase (2 protons translocated) (rxn14419_b)
   2 Cytochrome c2+ [extracellular space] + 2 H+ [cytosol] + cpd18073 [cytosol] => 2 Cytochrome c3+ [extracellular space] + Cytochrome-C-ox [cytosol] + fluxMeasure
   Genes: 209197 and 209198 and 209199 and 209200

26. rxn14404_b
   2 H+ [extracellular space] + Menaquinone 8 [cytosol] + Cytochrome-C-ox [cytosol] => 2 H+ [cytosol] + Menaquinol 8 [cytosol] + cpd18073 [cytosol] + fluxMeasure
   Genes: 408312 and 206730 and 206729 and 206728 and 206727 Closed in the default model.

Genes: 209431, 206111, 206619, 208298, 208299, 208300, 208301, 208302, 208303, 207889, 207890, 207891, 207892, 207893, 207894, 207895, 206116, 206117, 206118, 11399161, 207772, 207774, 207775, 207776, 207777, 207778, 209531, 209532, 208320, 208319, 208318, 408312, 206730, 206729, 206728, 206727, 206201, 206202, 206203, 206204, 206205, 206206, 206207, 206347, 206348, 206350, 209475, 209474, 209473, 209472, 209471, 209470, 209197, 209198, 209199, 209200